KBase model GCF_000014585.1: Citrate cycle (TCA cycle)
Organism: Synechococcus sp. CC9311
6 reactions and 4 genes.
The model file names no subsystems; reactions are grouped by the subsystem or pathway that their identifiers have in BiGG, VMH, KEGG or MetaCyc, so a group may be only a fragment of its pathway.

reaction | equation | compartment | EC | gene rule | PMID
(S)-malate hydro-lyase (fumarate-forming) | L-Malate ⇌ H2O + Fumarate | cytosol | 4.2.1.2 | SYNC_RS10715 | -
Isocitrate:NADP+ oxidoreductase (decarboxylating) | NADP + Isocitrate ⇌ NADPH + H+ + Oxalosuccinate | cytosol | 1.1.1.42 | SYNC_RS01030 | -
oxalosuccinate carboxy-lyase (2-oxoglutarate-forming) | H+ + Oxalosuccinate → CO2 + 2-Oxoglutarate | cytosol | 1.1.1.42, 4.1.1.- | SYNC_RS01030 | -
isocitrate hydro-lyase (cis-aconitate-forming) | Isocitrate ⇌ H2O + cis-Aconitate | cytosol | 4.2.1.3 | SYNC_RS13335 | -
citrate hydro-lyase (cis-aconitate-forming) | Citrate ⇌ H2O + cis-Aconitate | cytosol | 4.2.1.3, 4.2.1.4 | SYNC_RS13335 | -
acetyl-CoA:oxaloacetate C-acetyltransferase (thioester-hydrolysing) | H2O + Acetyl-CoA + Oxaloacetate → CoA + H+ + Citrate | cytosol | 2.3.3.1, 2.3.3.16, 2.3.3.3 | SYNC_RS12050 | -

Genes: SYNC_RS01030, SYNC_RS10715, SYNC_RS13335, SYNC_RS12050